One subsystem of SRR9222236.asm1 (Gibbons-Lab/2021_microbiome_course_data), a genome-scale metabolic model of an organism or community that the file does not name: 4 reactions and 6 genes.
The model file names no subsystems; reactions are grouped by the subsystem or pathway that their identifiers have in BiGG, VMH, KEGG or MetaCyc, so a group may be only a fragment of its pathway.

reaction | equation | compartment | EC | gene rule | PMID
Fatty acid biosynthesis (n-C14:1) | Dodecanoyl-ACP (n-C12:0ACP) + 2 H+ + Malonyl-[acyl-carrier protein] + NADPH → Acyl carrier protein + CO2 + H2O + NADP+ + Cis-tetradec-7-enoyl-[acyl-carrier protein] (n-C14:1) | cytosol | - | (k79_17_5 and k79_17_6 and k79_17_8 and k79_17_9) or (k79_17_5 and k79_17_6 and k79_17_7 and k79_17_8 and k79_17_9) | -
B-ketoacyl synthetase (octadecanoate) | Acetyl-CoA + 23 H+ + 8 Malonyl CoA + 16 NADPH → 8 CO2 + 9 CoA + 7 H2O + 16 NADP+ + Octadecanoate (n-C18:0) | cytosol | 2.3.1.41 | (k79_17_10 and k79_17_6 and k79_17_7 and k79_17_8) or (k79_17_10 and k79_17_5 and k79_17_6 and k79_17_7 and k79_17_8) | -
B-ketoacyl synthetase (n-C18:1) | Acetyl-CoA + 22 H+ + 8 Malonyl CoA + 15 NADPH → 8 CO2 + 9 CoA + 7 H2O + 15 NADP+ + Octadecenoate (n-C18:1) | cytosol | - | (k79_17_10 and k79_17_6 and k79_17_7 and k79_17_8) or (k79_17_10 and k79_17_5 and k79_17_6 and k79_17_7 and k79_17_8) | -
B-ketoacyl synthetase (n-C16:1) | Acetyl-CoA + 19 H+ + 7 Malonyl CoA + 13 NADPH → 7 CO2 + 8 CoA + 6 H2O + Hexadecenoate (n-C16:1) + 13 NADP+ | cytosol | - | (k79_17_10 and k79_17_6 and k79_17_7 and k79_17_8) or (k79_17_10 and k79_17_5 and k79_17_6 and k79_17_7 and k79_17_8) | -

Genes: k79_17_5, k79_17_6, k79_17_8, k79_17_9, k79_17_7, k79_17_10

Subsystem: Fatty acid synthesis